One subsystem of Lactobacillus manihotivorans DSM 13343 = JCM 12514 (Tjmoutinho/Lactobacillus), a genome-scale metabolic model of Lacticaseibacillus manihotivorans DSM 13343 = JCM 12514: 6 reactions and 2 genes.
The model file names no subsystems; reactions are grouped by the subsystem or pathway that their identifiers have in BiGG, VMH, KEGG or MetaCyc, so a group may be only a fragment of its pathway.

1. hydroxycinnamoyl-CoA:anthocyanidin 3,5-diglucoside 5-O-glucoside-6'''-O-hydroxycinnamoyltransferase, EC 2.3.1.153
   4-Coumaroyl-CoA + Pelargonin ⇌ CoA + Pelargonidin 3-O-beta-D-glucoside 5-O-(6-coumaroyl-beta-D-glucoside)  (cytosol)
   Genes: 1423769_._3_._peg_._605 or 1423769_._3_._peg_._606

2. hydroxycinnamoyl-CoA:anthocyanidin 3,5-diglucoside 5-O-glucoside-6'''-O-hydroxycinnamoyltransferase, EC 2.3.1.153
   Caffeoyl-CoA + Cyanin ⇌ CoA + Cyanidin 3-glucoside 5-caffeoylglucoside  (cytosol)
   Genes: 1423769_._3_._peg_._605 or 1423769_._3_._peg_._606

3. hydroxycinnamoyl-CoA:anthocyanidin 3,5-diglucoside 5-O-glucoside-6'''-O-hydroxycinnamoyltransferase, EC 2.3.1.153
   Caffeoyl-CoA + Delphin ⇌ CoA + Delphinidin 3-glucoside 5-caffoyl-glucoside  (cytosol)
   Genes: 1423769_._3_._peg_._605 or 1423769_._3_._peg_._606

4. hydroxycinnamoyl-CoA:anthocyanidin 3,5-diglucoside 5-O-glucoside-6'''-O-hydroxycinnamoyltransferase, EC 2.3.1.153
   4-Coumaroyl-CoA + Delphin ⇌ CoA + Delphinidin 3-O-beta-D-glucoside 5-O-(6-coumaroyl-beta-D-glucoside)  (cytosol)
   Genes: 1423769_._3_._peg_._605 or 1423769_._3_._peg_._606

5. hydroxycinnamoyl-CoA:anthocyanidin 3,5-diglucoside 5-O-glucoside-6'''-O-hydroxycinnamoyltransferase, EC 2.3.1.153
   Caffeoyl-CoA + Pelargonin ⇌ CoA + Pelargonidin 3-glucoside 5-caffeoylglucoside  (cytosol)
   Genes: 1423769_._3_._peg_._605 or 1423769_._3_._peg_._606

6. hydroxycinnamoyl-CoA:anthocyanidin 3,5-diglucoside 5-O-glucoside-6'''-O-hydroxycinnamoyltransferase, EC 2.3.1.153
   4-Coumaroyl-CoA + Cyanin ⇌ CoA + Cyanidin 3-O-beta-D-glucoside 5-O-(6-coumaroyl-beta-D-glucoside)  (cytosol)
   Genes: 1423769_._3_._peg_._605 or 1423769_._3_._peg_._606

Genes: 1423769_._3_._peg_._605, 1423769_._3_._peg_._606

Subsystem: Anthocyanin biosynthesis